1522.0 (lanl/friendlyNets): Transport
Organism: [Clostridium] innocuum
105 reactions and 259 genes.
The model file names no subsystems; reactions are grouped by the subsystem or pathway that their identifiers have in BiGG, VMH, KEGG or MetaCyc, so a group may be only a fragment of its pathway.

1. Transport of dicarboxylates, extracellular, EC 2.A.56.-.-
   H+ [extracellular space] + Fumarate [extracellular space] <-> Fumarate [cytosol] + H+ [cytosol]
   Genes: QQR24942.1

2. Transport of succinate, extracellular, EC 2.A.56.-.-
   Succinate [extracellular space] + H+ [extracellular space] <-> Succinate [cytosol] + H+ [cytosol]
   Genes: QQR24942.1

3. L-methionine R-oxide transport via ABC system
   L-methionine R-oxide [extracellular space] + H2O [cytosol] + ATP [cytosol] -> L-methionine R-oxide [cytosol] + ADP [cytosol] + Phosphate [cytosol] + H+ [cytosol]
   Genes: QQR26910.1 and QQR26909.1

4. Lead (Pb+2) ABC transporter
   Pb [cytosol] + H2O [cytosol] + ATP [cytosol] -> Pb [extracellular space] + ADP [cytosol] + Phosphate [cytosol] + H+ [cytosol]
   Genes: QQR25467.1 or QQR25618.1 or QQR27351.1

5. oligopeptide-transporting ATPase, EC 3.6.3.23, 3.A.1.5.-
   L-alanylglycine [extracellular space] + H2O [cytosol] + ATP [cytosol] -> L-alanylglycine [cytosol] + ADP [cytosol] + Phosphate [cytosol] + H+ [cytosol]
   Genes: QQR27749.1

6. Dipeptide transport via ABC system (ala-thr), EC 3.A.1.5.-
   ala-L-Thr-L [extracellular space] + H2O [cytosol] + ATP [cytosol] -> ala-L-Thr-L [cytosol] + ADP [cytosol] + Phosphate [cytosol] + H+ [cytosol]
   Genes: QQR27749.1

7. Dipeptide transport via ABC system (ala-glu), EC 3.A.1.5.-
   ala-L-glu-L [extracellular space] + H2O [cytosol] + ATP [cytosol] -> ala-L-glu-L [cytosol] + ADP [cytosol] + Phosphate [cytosol] + H+ [cytosol]
   Genes: QQR27749.1

8. salicin transport via PEP:Pyr PTS
   Salicin [extracellular space] + Phosphoenolpyruvate [cytosol] <-> Salicin-6P [cytosol] + Pyruvate [cytosol]
   Genes: QQR27434.1

9. D-glucosamine transport via PEP:Pyr PTS
   GLUM [extracellular space] + Phosphoenolpyruvate [cytosol] <-> D-Glucosamine phosphate [cytosol] + Pyruvate [cytosol]
   Genes: QQR27434.1

10. D-fructose transport via PEP:Pyr PTS
   D-Fructose [extracellular space] + Phosphoenolpyruvate [cytosol] <-> D-fructose-1-phosphate [cytosol] + Pyruvate [cytosol]
   Genes: QQR24443.1 or (QQR27555.1 and QQR27434.1 and QQR27555.1 and (QQR27556.1 or QQR27555.1)) or QQR27745.1 or QQR27556.1 or QQR24443.1 or QQR28085.1 or QQR28035.1 or QQR27556.1 or QQR24712.1 or QQR27747.1 or QQR27745.1 or QQR24443.1 or QQR28136.1

11. mannitol transport via PEP:Pyr PTS
   D-Mannitol [extracellular space] + Phosphoenolpyruvate [cytosol] <-> D-mannitol-1-phosphate [cytosol] + Pyruvate [cytosol]
   Genes: QQR25373.1 or QQR27484.1 or QQR27434.1 or QQR25373.1 or QQR27484.1 or QQR25375.1 or QQR28396.1 or QQR27482.1 or QQR25373.1 or QQR27484.1 or QQR28085.1 or QQR28035.1

12. maltose transport via PEP:Pyr PTS
   Maltose [extracellular space] + Phosphoenolpyruvate [cytosol] <-> maltose-6-phosphate [cytosol] + Pyruvate [cytosol]
   Genes: QQR24464.1 or QQR24501.1 or QQR24771.1 or QQR27434.1 or QQR24464.1 or QQR24501.1 or QQR24771.1 or QQR28051.1 or QQR28051.1

13. sucrose transport via PEP:Pyr PTS
   Sucrose [extracellular space] + Phosphoenolpyruvate [cytosol] <-> 6-Phosphosucrose [cytosol] + Pyruvate [cytosol]
   Genes: QQR27434.1

14. Galactitol transport via PEP:Pyr PTS
   Dulcose [extracellular space] + Phosphoenolpyruvate [cytosol] <-> Galactitol 1-phosphate [cytosol] + Pyruvate [cytosol]
   Genes: ((QQR28040.1 or QQR25324.1 or QQR28115.1) and (QQR28114.1 or QQR28039.1) and QQR27434.1) or QQR28038.1 or QQR27521.1 or QQR27520.1 or QQR28113.1 or QQR28037.1

15. N-Acetyl-D-glucosamine transport via PEP:Pyr PTS
   N-Acetyl-D-glucosamine [extracellular space] + Phosphoenolpyruvate [cytosol] <-> Pyruvate [cytosol] + N-Acetyl-D-glucosamine 6-phosphate [cytosol]
   Genes: QQR27434.1

16. arbutin transport via PEP:Pyr PTS
   Ursin [extracellular space] + Phosphoenolpyruvate [cytosol] <-> Arbutin-6P [cytosol] + Pyruvate [cytosol]
   Genes: QQR27434.1

17. Fructose transport via PEP:Pyr PTS (f6p generating) (periplasm)
   Phosphoenolpyruvate [cytosol] + D-Fructose [extracellular space] <-> Pyruvate [cytosol] + D-fructose-6-phosphate [cytosol]
   Genes: QQR25188.1 or QQR25190.1 or QQR25189.1 or QQR25187.1

18. D-sorbitol transport via PEP:Pyr PTS (periplasm)
   Sorbitol [extracellular space] + Phosphoenolpyruvate [cytosol] <-> Pyruvate [cytosol] + Sorbitol 6-phosphate [cytosol]
   Genes: QQR28191.1 or QQR27878.1 or QQR27874.1 or QQR28190.1 or QQR27434.1 or QQR27877.1 or QQR27879.1 or QQR28192.1 or QQR28191.1 or QQR27878.1 or QQR27874.1 or QQR28190.1 or QQR28381.1

19. D-mannose transport via PEP:Pyr PTS
   D-Mannose [extracellular space] + Phosphoenolpyruvate [cytosol] <-> D-mannose-6-phosphate [cytosol] + Pyruvate [cytosol]
   Genes: QQR25188.1 or QQR25190.1 or QQR25214.1 or QQR27612.1 or QQR25954.1 or QQR27817.1 or QQR25454.1 or QQR28173.1 or QQR27965.1 or QQR27928.1 or QQR25976.1 or QQR28202.1 or QQR24876.1 or QQR26936.1 or QQR28075.1 or QQR24683.1 or QQR27593.1 or QQR24799.1 or QQR25400.1 or QQR28398.1 or QQR24726.1 or QQR27797.1 or QQR24643.1 or QQR25189.1 or QQR27931.1 or QQR24724.1 or QQR24517.1 or QQR24640.1 or QQR25450.1 or QQR28199.1 or QQR25210.1 or QQR27615.1 or QQR27819.1 or QQR27930.1 or QQR25402.1 or QQR25972.1 or QQR24875.1 or QQR25213.1 or QQR28076.1 or QQR24642.1 or QQR24670.1 or QQR24725.1 or QQR27818.1 or QQR28203.1 or QQR27592.1 or QQR24963.1 or QQR25399.1 or QQR27613.1 or QQR27929.1 or QQR25953.1 or QQR24958.1 or QQR27798.1 or QQR25975.1 or QQR28137.1 or QQR27966.1 or QQR24874.1 or QQR25952.1 or QQR28317.1 or QQR24669.1 or QQR28137.1 or QQR25212.1 or QQR27591.1 or QQR24539.1 or QQR24797.1 or QQR25974.1 or QQR24723.1 or QQR24873.1 or QQR25952.1 or QQR28317.1 or QQR28137.1 or QQR24796.1 or QQR24668.1 or QQR27796.1 or QQR24797.1 or QQR28370.1 or QQR24784.1 or QQR25187.1 or (QQR27434.1 and (QQR24518.1 or QQR24724.1 or QQR24517.1 or QQR28204.1 or QQR24681.1 or QQR27967.1 or QQR24641.1 or QQR28077.1 or QQR27930.1 or QQR27614.1 or QQR26930.1))

20. D-glucose transport via PEP:Pyr PTS
   D-Glucose [extracellular space] + Phosphoenolpyruvate [cytosol] <-> Pyruvate [cytosol] + D-glucose-6-phosphate [cytosol]
   Genes: QQR24910.1 or QQR25956.1 or QQR25285.1 or QQR24566.1 or QQR27856.1 or QQR25829.1 or QQR25187.1 or QQR24606.1 or QQR25322.1 or QQR25397.1 or QQR24499.1 or QQR27434.1 or QQR24464.1 or QQR24501.1 or QQR24771.1 or QQR24464.1 or QQR24501.1 or QQR24771.1

21. trehalose transport via PEP:Pyr PTS
   TRHL [extracellular space] + Phosphoenolpyruvate [cytosol] <-> Pyruvate [cytosol] + Trehalose 6-phosphate [cytosol]
   Genes: QQR27434.1 or QQR28235.1 or QQR28235.1

22. cellobiose transport via PEP:Pyr PTS
   CELB [extracellular space] + Phosphoenolpyruvate [cytosol] <-> Pyruvate [cytosol] + cellobiose 6-phoshate [cytosol]
   Genes: QQR27986.1 or QQR25296.1 or QQR28259.1 or QQR27536.1 or QQR27995.1 or QQR24627.1 or QQR26692.1 or QQR25036.1 or QQR27978.1 or QQR26693.1 or QQR28011.1 or QQR25037.1 or QQR27979.1 or QQR27988.1 or QQR27535.1 or QQR25295.1 or QQR25385.1 or QQR28260.1 or QQR24562.1 or QQR27752.1 or QQR27969.1 or QQR24507.1 or QQR27534.1 or ((QQR24508.1 or QQR25382.1 or QQR24560.1 or QQR25387.1 or QQR28009.1 or QQR27751.1 or QQR24506.1) and QQR24656.1) or QQR25294.1 or QQR28261.1 or QQR28010.1 or QQR27980.1 or QQR27996.1 or QQR24655.1 or QQR25384.1 or QQR27989.1 or QQR25038.1

23. N-acetylmuramate transport via PEP:Pyr PTS (periplasm)
   N-Acetylmuramate [extracellular space] + Phosphoenolpyruvate [cytosol] <-> Pyruvate [cytosol] + MurNAc 6-phosphate [cytosol]
   Genes: QQR28216.1 or QQR28216.1

24. Cadmium-translocating P-type ATPase, EC 3.6.3.3, 3.6.3.46, 3.A.3.-.-
   Cd2+ [cytosol] + H2O [cytosol] + ATP [cytosol] -> Cd2+ [extracellular space] + ADP [cytosol] + Phosphate [cytosol] + H+ [cytosol]
   Genes: QQR25467.1 or QQR25618.1 or QQR27351.1

25. Cob(1)alamin transport via ABC system (periplasm), EC 3.6.3.33
   Cbl [extracellular space] + H2O [cytosol] + ATP [cytosol] -> Cbl [cytosol] + ADP [cytosol] + Phosphate [cytosol] + H+ [cytosol]
   Genes: QQR27944.1

26. ATP phosphohydrolase (glycerol-3-phosphate-importing), EC 3.6.3.20, 7.6.2.j
   Glycerol-3-phosphate [extracellular space] + H2O [cytosol] + ATP [cytosol] -> ADP [cytosol] + Phosphate [cytosol] + H+ [cytosol] + Glycerol-3-phosphate [cytosol]
   Genes: QQR25591.1 or QQR25421.1

27. nonpolar-amino-acid-transporting ATPase, EC 3.6.3.22
   L-Leucine [extracellular space] + H2O [cytosol] + ATP [cytosol] -> L-Leucine [cytosol] + ADP [cytosol] + Phosphate [cytosol] + H+ [cytosol]
   Genes: QQR27768.1 or QQR27769.1 or QQR27765.1 or QQR27767.1 or QQR27766.1 or QQR27835.1

28. Branched chain amino acid:H+ symporter (Leucine)
   H+ [extracellular space] + L-Leucine [extracellular space] <-> H+ [cytosol] + L-Leucine [cytosol]
   Genes: QQR25423.1

29. chromate transport out via proton antiport, EC 2.A.51.-.-
   chromate [cytosol] + H+ [extracellular space] <-> chromate [extracellular space] + H+ [cytosol]
   Genes: QQR25890.1 or QQR24613.1 or QQR25891.1 or QQR25807.1 or QQR24612.1

30. oligopeptide-transporting ATPase, EC 3.6.3.23, 3.A.1.5.-
   Cys-Gly [extracellular space] + H2O [cytosol] + ATP [cytosol] -> Cys-Gly [cytosol] + ADP [cytosol] + Phosphate [cytosol] + H+ [cytosol]
   Genes: QQR27749.1

31. Ammonia transport via diffusion
   NH3 [extracellular space] <-> NH3 [cytosol]
   Genes: QQR26619.1

32. potassium irreversible transport via proton symporter, EC 2.A.37.-.-
   K+ [extracellular space] + H+ [extracellular space] <-> K+ [cytosol] + H+ [cytosol]
   Genes: QQR27004.1 or QQR27005.1

33. NMN permease (periplasm)
   Nicotinamide ribonucleotide [extracellular space] <-> Nicotinamide ribonucleotide [cytosol]
   Genes: QQR25329.1

34. oligopeptide-transporting ATPase, EC 3.6.3.23, 3.A.1.5.-
   Gly-Met [extracellular space] + H2O [cytosol] + ATP [cytosol] -> Gly-Met [cytosol] + ADP [cytosol] + Phosphate [cytosol] + H+ [cytosol]
   Genes: QQR27749.1

35. phosphate-transporting ATPase, EC 3.6.3.27, 3.A.1.7.-, 7.3.2.1
   Phosphate [extracellular space] + H2O [cytosol] + ATP [cytosol] -> ADP [cytosol] + 2 Phosphate [cytosol] + H+ [cytosol]
   Genes: QQR24622.1 or QQR26387.1 or QQR26390.1 or QQR28066.1 or QQR25783.1 or QQR27249.1 or QQR25151.1 or QQR25559.1 or QQR26732.1 or QQR27139.1 or QQR28292.1 or QQR25652.1 or QQR25091.1 or QQR27728.1 or QQR25913.1 or QQR25509.1 or QQR27565.1 or QQR27310.1 or QQR26389.1 or QQR26388.1

36. nonpolar-amino-acid-transporting ATPase, EC 3.6.3.22
   L-Methionine [extracellular space] + H2O [cytosol] + ATP [cytosol] -> L-Methionine [cytosol] + ADP [cytosol] + Phosphate [cytosol] + H+ [cytosol]
   Genes: QQR25922.1 or QQR26911.1 or QQR25921.1 or (QQR26910.1 and QQR26909.1)

37. zinc transport via ABC system, EC 3.A.1.15.-, 7.2.2.s
   Zn2+ [extracellular space] + H2O [cytosol] + ATP [cytosol] -> Zn2+ [cytosol] + ADP [cytosol] + Phosphate [cytosol] + H+ [cytosol]
   Genes: QQR26890.1

38. oligopeptide-transporting ATPase, EC 3.6.3.23, 3.A.1.5.-
   ala-L-asp-L [extracellular space] + H2O [cytosol] + ATP [cytosol] -> ala-L-asp-L [cytosol] + ADP [cytosol] + Phosphate [cytosol] + H+ [cytosol]
   Genes: QQR27749.1

39. Branched chain amino acid:H+ symporter (Isoleucine)
   L-Isoleucine [extracellular space] + H+ [extracellular space] <-> H+ [cytosol] + L-Isoleucine [cytosol]
   Genes: QQR25423.1

40. Gly-Phe ABC transporters, EC 3.A.1.5.-
   Gly-Phe [extracellular space] + H2O [cytosol] + ATP [cytosol] -> ADP [cytosol] + Phosphate [cytosol] + H+ [cytosol] + Gly-Phe [cytosol]
   Genes: QQR27749.1

41. spermidine transport via ABC system, EC 3.6.3.31
   Spermidine [extracellular space] + H2O [cytosol] + ATP [cytosol] -> Spermidine [cytosol] + ADP [cytosol] + Phosphate [cytosol] + H+ [cytosol]
   Genes: QQR25803.1 or QQR25801.1 or QQR25803.1 or QQR25802.1

42. D-methionine transport via ABC system, EC 7.4.2.j
   D-Methionine [extracellular space] + H2O [cytosol] + ATP [cytosol] -> D-Methionine [cytosol] + ADP [cytosol] + Phosphate [cytosol] + H+ [cytosol]
   Genes: QQR26910.1 and QQR26909.1

43. L-alanine transport in via proton symport
   L-Alanine [extracellular space] + H+ [extracellular space] <-> L-Alanine [cytosol] + H+ [cytosol]
   Genes: QQR25042.1

44. Alanine-Sodium symporter
   Na+ [extracellular space] + L-Alanine [extracellular space] <-> Na+ [cytosol] + L-Alanine [cytosol]
   Genes: QQR25042.1

45. Gly-Cys ABC transporters, EC 3.A.1.5.-
   Gly-Cys [extracellular space] + H2O [cytosol] + ATP [cytosol] -> ADP [cytosol] + Phosphate [cytosol] + H+ [cytosol] + Gly-Cys [cytosol]
   Genes: QQR27761.1 or QQR27437.1 or QQR27436.1 or QQR27760.1 or QQR27749.1

46. putrescine transport via ABC system, EC 3.6.3.31
   Putrescine [extracellular space] + H2O [cytosol] + ATP [cytosol] -> Putrescine [cytosol] + ADP [cytosol] + Phosphate [cytosol] + H+ [cytosol]
   Genes: QQR25803.1 or QQR25801.1 or QQR25803.1 or QQR25802.1

47. Xanthine ion-coupled transport, EC 2.A.40.-.-
   XAN [extracellular space] + H+ [extracellular space] <-> H+ [cytosol] + XAN [cytosol]
   Genes: QQR27947.1

48. oligopeptide-transporting ATPase, EC 3.6.3.23, 3.A.1.5.-
   Gly-Gln [extracellular space] + H2O [cytosol] + ATP [cytosol] -> ADP [cytosol] + Phosphate [cytosol] + H+ [cytosol] + Gly-Gln [cytosol]
   Genes: QQR27749.1

49. riboflavin transport in via proton symport
   Riboflavin [extracellular space] + H+ [extracellular space] <-> H+ [cytosol] + Riboflavin [cytosol]
   Genes: QQR24730.1 or QQR25790.1

50. 3-phenylpropionate transport via proton symport, reversible (periplasm)
   Phenylpropanoate [extracellular space] + H+ [extracellular space] <-> Phenylpropanoate [cytosol] + H+ [cytosol]
   Genes: QQR26499.1

51. ATP phosphohydrolase (vitamin B12-importing), EC 3.6.3.33
   Vitamin B12r [extracellular space] + H2O [cytosol] + ATP [cytosol] -> Vitamin B12r [cytosol] + ADP [cytosol] + Phosphate [cytosol] + H+ [cytosol]
   Genes: QQR27944.1

52. D-alanine transport via proton symport, EC 2.A.3.1.-
   D-Alanine [extracellular space] + H+ [extracellular space] <-> H+ [cytosol] + D-Alanine [cytosol]
   Genes: QQR25042.1

53. K(+)-importing ATPase, EC 3.6.3.10, 3.6.3.12, 7.2.2.d
   H2O [cytosol] + ATP [cytosol] + K+ [extracellular space] -> ADP [cytosol] + Phosphate [cytosol] + H+ [cytosol] + K+ [cytosol]
   Genes: QQR27000.1 or QQR26999.1 or QQR27001.1

54. iron (II) transport via diffusion (extracellular to periplasm)
   Fe2+ [cytosol] <-> Fe2+ [extracellular space]
   Genes: QQR26921.1 or QQR25623.1 or QQR26024.1 or QQR25948.1

55. Maltose-ABC transport, EC 3.6.3.18, 3.6.3.19, 3.A.1.1.-
   H2O [cytosol] + ATP [cytosol] + Maltose [extracellular space] -> ADP [cytosol] + Phosphate [cytosol] + H+ [cytosol] + Maltose [cytosol]
   Genes: QQR25439.1 or QQR25438.1

56. Glycine betaine transport via ABC system, EC 3.A.1.12.-
   BET [extracellular space] + H2O [cytosol] + ATP [cytosol] -> BET [cytosol] + ADP [cytosol] + Phosphate [cytosol] + H+ [cytosol]
   Genes: QQR24545.1

57. Gly-Try ABC transporters, EC 3.A.1.5.-
   Gly-Tyr [extracellular space] + H2O [cytosol] + ATP [cytosol] -> ADP [cytosol] + Phosphate [cytosol] + H+ [cytosol] + Gly-Tyr [cytosol]
   Genes: QQR27749.1

58. ATP phosphohydrolase (ferric-ion-transporting), EC 3.6.3.30, 7.2.2.e
   fe3 [extracellular space] + H2O [cytosol] + ATP [cytosol] -> fe3 [cytosol] + ADP [cytosol] + Phosphate [cytosol] + H+ [cytosol]
   Genes: QQR27945.1

59. Proton sodium antiport
   H+ [cytosol] + Na+ [extracellular space] <-> H+ [extracellular space] + Na+ [cytosol]
   Genes: QQR25689.1

60. nonpolar-amino-acid-transporting ATPase, EC 3.6.3.22
   L-Proline [extracellular space] + H2O [cytosol] + ATP [cytosol] -> ADP [cytosol] + Phosphate [cytosol] + H+ [cytosol] + L-Proline [cytosol]
   Genes: QQR24545.1

61. phosphonate-transporting ATPase, EC 3.6.3.28, 7.3.2.2
   Phosphonate [extracellular space] + H2O [cytosol] + ATP [cytosol] -> Phosphonate [cytosol] + ADP [cytosol] + Phosphate [cytosol] + H+ [cytosol]
   Genes: QQR27229.1 or QQR27231.1 or QQR27232.1

62. cobalt (Co+2) transport via diffusion (extracellular to periplasm)
   Co2+ [cytosol] <-> Co2+ [extracellular space]
   Genes: QQR26989.1

63. L-methionine S-oxide transport via ABC system
   L-Methionine S-oxide [extracellular space] + H2O [cytosol] + ATP [cytosol] -> ADP [cytosol] + Phosphate [cytosol] + H+ [cytosol] + L-Methionine S-oxide [cytosol]
   Genes: QQR26910.1 and QQR26909.1

64. Mercury (Hg+2) ABC transporter (periplasm)
   Hg2+ [cytosol] + H2O [cytosol] + ATP [cytosol] -> Hg2+ [extracellular space] + ADP [cytosol] + Phosphate [cytosol] + H+ [cytosol]
   Genes: QQR25467.1 or QQR25618.1 or QQR27351.1

65. oligopeptide-transporting ATPase, EC 3.6.3.23, 3.A.1.5.-
   Ala-Leu [extracellular space] + H2O [cytosol] + ATP [cytosol] -> ADP [cytosol] + Phosphate [cytosol] + H+ [cytosol] + Ala-Leu [cytosol]
   Genes: QQR27749.1

66. oligopeptide-transporting ATPase, EC 3.6.3.23
   gly-asp-L [extracellular space] + H2O [cytosol] + ATP [cytosol] -> ADP [cytosol] + Phosphate [cytosol] + H+ [cytosol] + gly-asp-L [cytosol]
   Genes: QQR27749.1

67. phosphate transport in/out via three Na+ symporter, EC 2.A.58.-.-
   Phosphate [extracellular space] + 3 Na+ [extracellular space] <-> Phosphate [cytosol] + 3 Na+ [cytosol]
   Genes: QQR27153.1 or QQR27154.1 or QQR26392.1

68. Dipeptide transport via ABC system (gly-pro-L), EC 3.A.1.5.-
   gly-pro-L [extracellular space] + H2O [cytosol] + ATP [cytosol] -> ADP [cytosol] + Phosphate [cytosol] + H+ [cytosol] + gly-pro-L [cytosol]
   Genes: QQR27749.1

69. Gly-Leu ABC transporters, EC 3.A.1.5.-
   Gly-Leu [extracellular space] + H2O [cytosol] + ATP [cytosol] -> ADP [cytosol] + Phosphate [cytosol] + H+ [cytosol] + Gly-Leu [cytosol]
   Genes: QQR27749.1

70. nonpolar-amino-acid-transporting ATPase, EC 3.6.3.22
   H2O [cytosol] + ATP [cytosol] + L-Isoleucine [extracellular space] -> ADP [cytosol] + Phosphate [cytosol] + H+ [cytosol] + L-Isoleucine [cytosol]
   Genes: QQR27768.1 or QQR27769.1 or QQR27765.1 or QQR27767.1 or QQR27766.1 or QQR27835.1

71. Biotin ABC transporter
   BIOT [extracellular space] + H2O [cytosol] + ATP [cytosol] -> ADP [cytosol] + Phosphate [cytosol] + H+ [cytosol] + BIOT [cytosol]
   Genes: QQR27461.1

72. potassium transport out via proton antiport, EC 2.A.37.-.-
   H+ [extracellular space] + K+ [cytosol] <-> H+ [cytosol] + K+ [extracellular space]
   Genes: QQR27006.1

73. Vitamin ABC transport
   Vitamin B12 [extracellular space] + H2O [cytosol] + ATP [cytosol] -> Vitamin B12 [cytosol] + ADP [cytosol] + Phosphate [cytosol] + H+ [cytosol]
   Genes: QQR27944.1

74. Dipeptide transport via ABC system (gly-glu)
   gly-glu-L [extracellular space] + H2O [cytosol] + ATP [cytosol] -> ADP [cytosol] + Phosphate [cytosol] + H+ [cytosol] + gly-glu-L [cytosol]
   Genes: QQR27749.1

75. L-valine transport in via proton symport
   L-Valine [extracellular space] + H+ [extracellular space] <-> H+ [cytosol] + L-Valine [cytosol]
   Genes: QQR25423.1

76. oligopeptide-transporting ATPase, EC 3.6.3.23, 3.A.1.5.-
   Ala-Gln [extracellular space] + H2O [cytosol] + ATP [cytosol] -> ADP [cytosol] + Phosphate [cytosol] + H+ [cytosol] + Ala-Gln [cytosol]
   Genes: QQR27749.1

77. Uracil permease, EC 2.A.40.-.-
   Uracil [extracellular space] + H+ [extracellular space] <-> H+ [cytosol] + Uracil [cytosol]
   Genes: QQR28347.1 or QQR28347.1 or QQR27947.1

78. Dipeptide transport via ABC system (met-ala), EC 3.A.1.5.-
   met-L-ala-L [extracellular space] + H2O [cytosol] + ATP [cytosol] -> ADP [cytosol] + Phosphate [cytosol] + H+ [cytosol] + met-L-ala-L [cytosol]
   Genes: QQR27749.1

79. nonpolar-amino-acid-transporting ATPase, EC 3.6.3.22
   H2O [cytosol] + ATP [cytosol] + L-Valine [extracellular space] -> ADP [cytosol] + Phosphate [cytosol] + H+ [cytosol] + L-Valine [cytosol]
   Genes: QQR27768.1 or QQR27769.1 or QQR27765.1 or QQR27767.1 or QQR27766.1 or QQR27835.1

80. Dipeptide transport via ABC system (gly-asn), EC 3.A.1.5.-
   gly-asn-L [extracellular space] + H2O [cytosol] + ATP [cytosol] -> gly-asn-L [cytosol] + ADP [cytosol] + Phosphate [cytosol] + H+ [cytosol]
   Genes: QQR27749.1

81. Potassium uptake, EC 1.A.1.-.-
   K+ [extracellular space] <-> K+ [cytosol]
   Genes: QQR27254.1 or QQR26483.1

82. oligopeptide-transporting ATPase, EC 3.6.3.23, 3.A.1.5.-
   Ala-His [extracellular space] + H2O [cytosol] + ATP [cytosol] -> ADP [cytosol] + Phosphate [cytosol] + H+ [cytosol] + Ala-His [cytosol]
   Genes: QQR27749.1

83. thiamine transport via ABC system, EC 7.6.2.p
   Thiamin [extracellular space] + H2O [cytosol] + ATP [cytosol] -> ADP [cytosol] + Phosphate [cytosol] + H+ [cytosol] + Thiamin [cytosol]
   Genes: QQR24760.1

84. 2-Aminoethylphosphonate transport via ABC system
   Ciliatine [extracellular space] + H2O [cytosol] + ATP [cytosol] -> ADP [cytosol] + Phosphate [cytosol] + H+ [cytosol] + Ciliatine [cytosol]
   Genes: QQR27639.1 or QQR27640.1

85. Adenosylcobalamin transport via ABC system (periplasm), EC 3.6.3.33
   Calomide [extracellular space] + H2O [cytosol] + ATP [cytosol] -> ADP [cytosol] + Phosphate [cytosol] + H+ [cytosol] + Calomide [cytosol]
   Genes: QQR27944.1

86. Chloride/proton antiport
   2 Cl- [extracellular space] + H+ [cytosol] <-> 2 Cl- [cytosol] + H+ [extracellular space]
   Genes: QQR25763.1

87. H2Ot5
   H2O [cytosol] -> H2O [extracellular space]

88. O2 transport via diffusion
   O2 [extracellular space] <-> O2 [cytosol]

89. CO2 transporter via diffusion
   CO2 [extracellular space] <-> CO2 [cytosol]

90. calcium transport in/out via proton antiporter, EC 2.A.19.-.-
   Ca2+ [extracellular space] + H+ [cytosol] -> Ca2+ [cytosol] + H+ [extracellular space]

91. Transport of 7,8-diaminononanoate, extracellular
   7-8-Diaminononanoate [cytosol] + H+ [cytosol] -> H+ [extracellular space] + 7-8-Diaminononanoate [extracellular space]

92. Heme transport via ABC system
   H2O [cytosol] + ATP [cytosol] + Heme [extracellular space] -> ADP [cytosol] + Phosphate [cytosol] + Heme [cytosol] + H+ [cytosol]

93. manganese transport in via proton symport, EC 2.A.55.-.-
   Mn2+ [extracellular space] + H+ [extracellular space] -> Mn2+ [cytosol] + H+ [cytosol]

94. folate transport via proton simport
   H+ [extracellular space] + Folate [extracellular space] -> H+ [cytosol] + Folate [cytosol]

95. 1,2 diacylglycerol transport via flipping (periplasm to cytoplasm, n-C18:0)
   1,2-Diacyl-sn-glycerol dioctadecanoyl [extracellular space] -> 1,2-Diacyl-sn-glycerol dioctadecanoyl [cytosol]

96. ATP phosphohydrolase (disaccharide-importing), EC 3.6.3.18
   H2O [cytosol] + ATP [cytosol] + Sucrose [extracellular space] -> ADP [cytosol] + Phosphate [cytosol] + H+ [cytosol] + Sucrose [cytosol]

97. TRANS-RXNBWI-115525
   H+ [cytosol] + fe3 [extracellular space] -> H+ [extracellular space] + fe3 [cytosol]

98. Nitrate reductase (Ubiquinol-8), EC 1.7.99.4
   H+ [extracellular space] + Nitrate [cytosol] + Ubiquinol-8 [cytosol] -> H2O [cytosol] + Nitrite [cytosol] + Ubiquinone-8 [cytosol]

99. Copper transport via ABC system
   Cu2+ [extracellular space] + H2O [cytosol] + ATP [cytosol] -> Cu2+ [cytosol] + ADP [cytosol] + Phosphate [cytosol] + H+ [cytosol]
   Genes: QQR25467.1 or QQR25618.1 or QQR27351.1

100. Copper-transporting ATPase, EC 3.6.3.-, 3.6.3.4, 3.A.3.-.-
   H2O [cytosol] + ATP [cytosol] + Cu2+ [cytosol] -> ADP [cytosol] + Phosphate [cytosol] + Cu2+ [extracellular space] + H+ [cytosol]
   Genes: QQR25467.1 or QQR25618.1 or QQR27351.1

101. magnesium transport in/out via permease (no H+), EC 1.A.35.-.-
   Mg [cytosol] <-> Mg [extracellular space]
   Genes: QQR26989.1

102. Mg2+-importing ATPase, EC 3.6.3.2, 7.2.2.m
   H2O [cytosol] + ATP [cytosol] + Mg [extracellular space] -> ADP [cytosol] + Phosphate [cytosol] + H+ [cytosol] + Mg [cytosol]

103. magnesium (Mg+2) transport in/out via proton antiport (periplasm)
   2 H+ [cytosol] + Mg [extracellular space] -> 2 H+ [extracellular space] + Mg [cytosol]

104. cytochrome-aa oxidase (2 protons translocated)
   cytochrome-aa-red [cytosol] + 0.5 O2 [cytosol] + 4 H+ [cytosol] -> cytochrome-aa-ox [cytosol] + H2O [cytosol] + 2 H+ [extracellular space]

105. cytochrome-aa reductase (menaquinol: 2 protons)
   Menaquinol 8 [cytosol] + cytochrome-aa-ox [cytosol] -> 2 H+ [extracellular space] + Menaquinone 8 [cytosol] + cytochrome-aa-red [cytosol]

Genes: QQR24942.1, QQR26910.1, QQR26909.1, QQR25467.1, QQR25618.1, QQR27351.1, QQR27749.1, QQR27434.1, QQR27944.1, QQR24443.1, QQR27555.1, QQR27556.1, QQR27745.1, QQR28085.1, QQR28035.1, QQR24712.1, QQR27747.1, QQR28136.1, QQR25591.1, QQR25421.1, QQR27768.1, QQR27769.1, QQR27765.1, QQR27767.1, QQR27766.1, QQR27835.1, QQR25373.1, QQR27484.1, QQR25375.1, QQR28396.1, QQR27482.1, QQR25423.1, QQR25890.1, QQR24613.1, QQR25891.1, QQR25807.1, QQR24612.1, QQR26619.1, QQR24464.1, QQR24501.1, QQR24771.1, QQR28051.1, QQR27004.1, QQR27005.1, QQR25329.1, QQR24622.1, QQR26387.1, QQR26390.1, QQR28066.1, QQR25783.1, QQR27249.1, QQR25151.1, QQR25559.1, QQR26732.1, QQR27139.1, QQR28292.1, QQR25652.1, QQR25091.1, QQR27728.1, QQR25913.1, QQR25509.1, QQR27565.1, QQR27310.1, QQR26389.1, QQR26388.1, QQR25922.1, QQR26911.1, QQR25921.1, QQR26890.1, QQR28040.1, QQR25324.1, QQR28115.1, QQR28114.1, QQR28039.1, QQR28038.1, QQR27521.1, QQR27520.1, QQR28113.1, QQR28037.1, QQR25803.1, QQR25801.1, QQR25802.1, QQR25042.1, QQR27761.1, QQR27437.1, QQR27436.1, QQR27760.1, QQR27947.1, QQR25188.1, QQR25190.1, QQR25189.1, QQR25187.1, QQR24730.1, QQR25790.1, QQR26499.1, QQR28191.1, QQR27878.1, QQR27874.1, QQR28190.1, QQR27877.1, QQR27879.1, QQR28192.1, QQR28381.1, QQR27000.1, QQR26999.1, QQR27001.1, QQR25214.1, QQR27612.1, QQR25954.1, QQR27817.1, QQR25454.1, QQR28173.1, QQR27965.1, QQR27928.1, QQR25976.1, QQR28202.1, QQR24876.1, QQR26936.1, QQR28075.1, QQR24683.1, QQR27593.1, QQR24799.1, QQR25400.1, QQR28398.1, QQR24726.1, QQR27797.1, QQR24643.1, QQR27931.1, QQR24724.1, QQR24517.1, QQR24640.1, QQR25450.1, QQR28199.1, QQR25210.1, QQR27615.1, QQR27819.1, QQR27930.1, QQR25402.1, QQR25972.1, QQR24875.1, QQR25213.1, QQR28076.1, QQR24642.1, QQR24670.1, QQR24725.1, QQR27818.1, QQR28203.1, QQR27592.1, QQR24963.1, QQR25399.1, QQR27613.1, QQR27929.1, QQR25953.1, QQR24958.1, QQR27798.1, QQR25975.1, QQR28137.1, QQR27966.1, QQR24874.1, QQR25952.1, QQR28317.1, QQR24669.1, QQR25212.1, QQR27591.1, QQR24539.1, QQR24797.1, QQR25974.1, QQR24723.1, QQR24873.1, QQR24796.1, QQR24668.1, QQR27796.1, QQR28370.1, QQR24784.1, QQR24518.1, QQR28204.1, QQR24681.1, QQR27967.1, QQR24641.1, QQR28077.1, QQR27614.1, QQR26930.1, QQR26921.1, QQR25623.1, QQR26024.1, QQR25948.1, QQR25439.1, QQR25438.1, QQR24545.1, QQR27945.1, QQR25689.1, QQR27229.1, QQR27231.1, QQR27232.1, QQR26989.1, QQR24910.1, QQR25956.1, QQR25285.1, QQR24566.1, QQR27856.1, QQR25829.1, QQR24606.1, QQR25322.1, QQR25397.1, QQR24499.1, QQR27153.1, QQR27154.1, QQR26392.1, QQR28235.1, QQR27461.1, QQR27006.1, QQR28347.1, QQR27254.1, QQR26483.1, QQR24760.1, QQR27986.1, QQR25296.1, QQR28259.1, QQR27536.1, QQR27995.1, QQR24627.1, QQR26692.1, QQR25036.1, QQR27978.1, QQR26693.1, QQR28011.1, QQR25037.1, QQR27979.1, QQR27988.1, QQR27535.1, QQR25295.1, QQR25385.1, QQR28260.1, QQR24562.1, QQR27752.1, QQR27969.1, QQR24507.1, QQR27534.1, QQR24508.1, QQR25382.1, QQR24560.1, QQR25387.1, QQR28009.1, QQR27751.1, QQR24506.1, QQR24656.1, QQR25294.1, QQR28261.1, QQR28010.1, QQR27980.1, QQR27996.1, QQR24655.1, QQR25384.1, QQR27989.1, QQR25038.1, QQR27639.1, QQR27640.1, QQR28216.1, QQR25763.1